A KEGG organism pathway
Organism: Lactobacillus acidophilus NCFM (Prokaryotes > Bacteria > Bacilli > Lactobacillus)
Derived from the reference map by orthology, which does not show that the pathway is active here.

Reaction sequence 1:
1. Tetrahydrofolate <=> 5,10-Methylenetetrahydrofolate. 5,10-Methylenetetrahydrofolate + Glycine + H2O <=> Tetrahydrofolate + L-Serine (R00945, EC 2.1.2.1). Catalysed by glycine hydroxymethyltransferase: glyA (LBA0261).
2. 5,10-Methylenetetrahydrofolate <=> 5,10-Methenyltetrahydrofolate. 5,10-Methylenetetrahydrofolate + NADP+ <=> 5,10-Methenyltetrahydrofolate + NADPH (R01220, EC 1.5.1.5). Catalysed by methylenetetrahydrofolate dehydrogenase (NADP+) / methenyltetrahydrofolate cyclohydrolase: folD (LBA1332).
3. 5,10-Methenyltetrahydrofolate <=> 10-Formyltetrahydrofolate. 5,10-Methenyltetrahydrofolate + H2O <=> 10-Formyltetrahydrofolate + H+ (R01655, EC 3.5.4.9). Catalysed by methylenetetrahydrofolate dehydrogenase (NADP+) / methenyltetrahydrofolate cyclohydrolase: folD.
4. 10-Formyltetrahydrofolate <=> Tetrahydrofolate. Tetrahydrofolate + Formate + ATP <=> ADP + Orthophosphate + 10-Formyltetrahydrofolate (R00943, EC 6.3.4.3). Catalysed by formate--tetrahydrofolate ligase: purU (LBA1153), LBA1562.

Further reactions:
* L-Methionine => S-Adenosyl-L-methionine. Orthophosphate + Diphosphate + S-Adenosyl-L-methionine <=> ATP + L-Methionine + H2O (R00177, EC 2.5.1.6). Catalysed by S-adenosylmethionine synthetase: metK (LBA1622).
* 5,10-Methylenetetrahydrofolate <=> Dihydrofolate. dUMP + 5,10-Methylenetetrahydrofolate <=> Dihydrofolate + dTMP (R02101, EC 2.1.1.45). Catalysed by thymidylate synthase: thyA (LBA0901).
* Dihydrofolate <=> Tetrahydrofolate. Tetrahydrofolate + NAD+ <=> Dihydrofolate + NADH + H+ (R00936, EC 1.5.1.3). Catalysed by dihydrofolate reductase: dfrA (LBA0902).
* Dihydrofolate <=> Tetrahydrofolate. Tetrahydrofolate + NADP+ <=> Dihydrofolate + NADPH + H+ (R00939, EC 1.5.1.3). Catalysed by dihydrofolate reductase: dfrA.
* Folinic acid => 5,10-Methenyltetrahydrofolate. ATP + Folinic acid + H+ <=> ADP + Orthophosphate + 5,10-Methenyltetrahydrofolate (R02301, EC 6.3.3.2). Catalysed by 5-formyltetrahydrofolate cyclo-ligase: LBA1507.
* 5,10-Methenyltetrahydrofolate => Tetrahydrofolate. 5'-Phosphoribosylglycinamide + 5,10-Methenyltetrahydrofolate + H2O <=> 5'-Phosphoribosyl-N-formylglycinamide + Tetrahydrofolate (R04326, EC 2.1.2.2). Catalysed by phosphoribosylglycinamide formyltransferase 1: purN (LBA1553).
* 10-Formyltetrahydrofolate <=> Tetrahydrofolate. 10-Formyltetrahydrofolate + 5'-Phosphoribosylglycinamide <=> Tetrahydrofolate + 5'-Phosphoribosyl-N-formylglycinamide (R04325, EC 2.1.2.2). Catalysed by phosphoribosylglycinamide formyltransferase 1: purN.
* 10-Formyltetrahydrofolate <=> Tetrahydrofolate. 10-Formyltetrahydrofolate + 1-(5'-Phosphoribosyl)-5-amino-4-imidazolecarboxamide <=> Tetrahydrofolate + 1-(5'-Phosphoribosyl)-5-formamido-4-imidazolecarboxamide (R04560, EC 2.1.2.3). Catalysed by phosphoribosylaminoimidazolecarboxamide formyltransferase / IMP cyclohydrolase: purH (LBA1552).
* L-Homocysteine => L-Methionine. S-Methyl-L-methionine + L-Homocysteine <=> 2 L-Methionine (R11063, EC 2.1.1.10). Catalysed by homocysteine S-methyltransferase: LBA1003.
* Folate => Tetrahydrofolate. Tetrahydrofolate + 2 NAD+ <=> Folate + 2 NADH + 2 H+ (R00937, EC 1.5.1.3). Catalysed by dihydrofolate reductase: dfrA.
* Folate => Tetrahydrofolate. Tetrahydrofolate + 2 NADP+ <=> Folate + 2 NADPH + 2 H+ (R00940, EC 1.5.1.3). Catalysed by dihydrofolate reductase: dfrA.
* Folate <=> Dihydrofolate. Dihydrofolate + NAD+ <=> Folate + NADH + H+ (R02235, EC 1.5.1.3). Catalysed by dihydrofolate reductase: dfrA.
* Folate <=> Dihydrofolate. Dihydrofolate + NADP+ <=> Folate + NADPH + H+ (R02236, EC 1.5.1.3). Catalysed by dihydrofolate reductase: dfrA.

Name of this pathway: One carbon pool by folate - Lactobacillus acidophilus NCFM
KEGG pathway lac00670
Class: Metabolism > Metabolism of cofactors and vitamins

Modules complete in this genome:
* C1-unit interconversion, prokaryotes (M00140)
